AGORA2 Staphylococcus aureus subsp aureus IS 250: Pyrimidine catabolism
Organism: Staphylococcus aureus subsp aureus IS 250
5 reactions and 3 genes.

1. DCMP Deaminase (DCMPDA), EC 3.5.4.12
   dCMP + H2O + H+ <=> dUMP + Ammonium  (cytosol)
   Genes: IS250_RS03650

2. Deoxycytidine Deaminase (DCYTD), EC 3.5.4.5
   Deoxycytidine + H2O + H+ => Deoxyuridine + Ammonium  (cytosol)
   Genes: IS250_RS03745

3. Cytidine Deaminase (CYTD), EC 3.5.4.5
   Cytidine + H2O + H+ => Ammonium + Uridine  (cytosol)
   Genes: IS250_RS03745

4. Pyrimidine-Nucleoside Phosphorylase (Uracil) (PYNP2r), EC 2.4.2.2, 2.4.2.3
   phosphate + Uridine <=> alpha-D-Ribose 1-phosphate + uracil  (cytosol)
   Genes: IS250_RS08620

5. pyrimidine nucleoside phosphorylase cytosine (PYNP1r), EC 2.4.2.2
   cytosine + alpha-D-Ribose 1-phosphate <=> Cytidine + phosphate  (cytosol)
   Genes: IS250_RS08620

Genes: IS250_RS03745, IS250_RS03650, IS250_RS08620